A KEGG organism pathway
Organism: Alteromonas sp. B31-7 (Prokaryotes > Bacteria > other Gammaproteobacteria > Alteromonas)
Derived from the reference map by orthology, which does not show that the pathway is active here.
Only part of this genome's gene assignments is listed here.

Reactions:
Succinate + Quinone => Fumarate + Hydroquinone. Quinone + Succinate <=> Hydroquinone + Fumarate (R02164, EC 1.3.5.1). Catalysed by succinate dehydrogenase flavoprotein subunit: sdhA (IUA53_09020); succinate dehydrogenase iron-sulfur subunit: IUA53_09025; succinate dehydrogenase cytochrome b subunit: sdhC (IUA53_09010); succinate dehydrogenase membrane anchor subunit: sdhD (IUA53_09015).

Other genes on the map:
ccoN (IUA53_09995): cytochrome c oxidase cbb3-type subunit I [K00404; EC 7.1.1.9]
ccoO (IUA53_10000): cytochrome c oxidase cbb3-type subunit II [K00405]
ccoP (IUA53_10010): cytochrome c oxidase cbb3-type subunit III [K00406]
IUA53_10005: cbb3-type cytochrome c oxidase subunit 3 [K00407]
petA (IUA53_16400): ubiquinol-cytochrome c reductase iron-sulfur subunit [K00411; EC 7.1.1.8]
cydX (IUA53_18725): cytochrome bd-I ubiquinol oxidase subunit X [K00424; EC 7.1.1.7]
ppk1 (IUA53_16115): polyphosphate kinase [K00937; EC 2.7.4.1]
ppa (IUA53_01090): inorganic pyrophosphatase [K01507; EC 3.6.1.1]
atpB (IUA53_20140): F-type H+-transporting ATPase subunit a [K02108]
atpF (IUA53_20130): F-type H+-transporting ATPase subunit b [K02109]
atpE (IUA53_20135): F-type H+-transporting ATPase subunit c [K02110]
atpA (IUA53_20120): F-type H+/Na+-transporting ATPase subunit alpha [K02111; EC 7.1.2.2, 7.2.2.1]
atpD (IUA53_20110): F-type H+/Na+-transporting ATPase subunit beta [K02112; EC 7.1.2.2, 7.2.2.1]
atpH (IUA53_20125): F-type H+-transporting ATPase subunit delta [K02113]
atpC (IUA53_20105): F-type H+-transporting ATPase subunit epsilon [K02114]
atpG (IUA53_20115): F-type H+-transporting ATPase subunit gamma [K02115]
IUA53_19750: COX15/CtaA family protein [K02259; EC 1.17.99.9]
ctaD (IUA53_19780): cytochrome c oxidase subunit I [K02274; EC 7.1.1.9]
coxB (IUA53_19785): cytochrome c oxidase subunit II [K02275; EC 7.1.1.9]
cyoB (IUA53_19245): cytochrome o ubiquinol oxidase subunit I [K02298; EC 7.1.1.3]
cyoD (IUA53_19235): cytochrome o ubiquinol oxidase subunit IV [K02300]

The pathway described above: Oxidative phosphorylation - Alteromonas sp. B31-7
KEGG pathway altb00190
Class: Metabolism > Energy metabolism

Modules complete in this genome:
Cytochrome c oxidase, cbb3-type (M00156)
Succinate dehydrogenase, prokaryotes (M00149)
Cytochrome bc1 complex respiratory unit (M00151)
Cytochrome c oxidase, prokaryotes (M00155)
F-type ATPase, prokaryotes and chloroplasts (M00157)
